A KEGG organism pathway
Organism: Heyndrickxia coagulans DSM 1 = ATCC 7050 (Prokaryotes > Bacteria > Bacilli > Heyndrickxia)
Derived from the reference map by orthology, which does not show that the pathway is active here.

Reaction sequence 1 (genes listed for only part of it)
Step 1: Malonyl-[acyl-carrier protein] => Malonyl-[acp] methyl ester. Reaction R09543. No gene is listed for this step.
Step 2: Malonyl-[acp] methyl ester => 3-Ketoglutaryl-[acp] methyl ester. Malonyl-[acp] methyl ester + Malonyl-[acyl-carrier protein] <=> 3-Ketoglutaryl-[acp] methyl ester + CO2 + Acyl-carrier protein (R10115, EC 2.3.1.179). Catalysed by 3-oxoacyl-[acyl-carrier-protein] synthase II: BF29_1735, fabF (BF29_3350).
Step 3: 3-Ketoglutaryl-[acp] methyl ester => 3-Hydroxyglutaryl-[acp] methyl ester. 3-Ketoglutaryl-[acp] methyl ester + NADPH + H+ <=> 3-Hydroxyglutaryl-[acp] methyl ester + NADP+ (R10116, EC 1.1.1.100). Catalysed by 3-oxoacyl-[acyl-carrier protein] reductase: fabG (BF29_130), BF29_230, BF29_3458, BF29_393, BF29_501.
Step 4: 3-Hydroxyglutaryl-[acp] methyl ester => Enoylglutaryl-[acp] methyl ester. 3-Hydroxyglutaryl-[acp] methyl ester <=> Enoylglutaryl-[acp] methyl ester + H2O (R10117, EC 4.2.1.59). Catalysed by 3-hydroxyacyl-[acyl-carrier-protein] dehydratase: fabZ (BF29_2028).
Step 5: Enoylglutaryl-[acp] methyl ester => Glutaryl-[acp] methyl ester. Enoylglutaryl-[acp] methyl ester + NADPH + H+ <=> Glutaryl-[acp] methyl ester + NADP+ (R10118, EC 1.3.1.10). Catalysed by enoyl-[acyl-carrier protein] reductase I: fabI (BF29_3380).
Step 6: Glutaryl-[acp] methyl ester => 3-Ketopimeloyl-[acp] methyl ester. Glutaryl-[acp] methyl ester + Malonyl-[acyl-carrier protein] <=> 3-Ketopimeloyl-[acp] methyl ester + CO2 + Acyl-carrier protein (R10119, EC 2.3.1.179). Catalysed by 3-oxoacyl-[acyl-carrier-protein] synthase II: BF29_1735, fabF.
Step 7: 3-Ketopimeloyl-[acp] methyl ester => 3-Hydroxypimeloyl-[acp] methyl ester. 3-Ketopimeloyl-[acp] methyl ester + NADPH + H+ <=> 3-Hydroxypimeloyl-[acp] methyl ester + NADP+ (R10120, EC 1.1.1.100). Catalysed by 3-oxoacyl-[acyl-carrier protein] reductase: fabG, BF29_230, BF29_3458, BF29_393, BF29_501.
Step 8: 3-Hydroxypimeloyl-[acp] methyl ester => Enoylpimeloyl-[acp] methyl ester. 3-Hydroxypimeloyl-[acp] methyl ester <=> Enoylpimeloyl-[acp] methyl ester + H2O (R10121, EC 4.2.1.59). Catalysed by 3-hydroxyacyl-[acyl-carrier-protein] dehydratase: fabZ.
Step 9: Enoylpimeloyl-[acp] methyl ester => Pimeloyl-[acyl-carrier protein] methyl ester. Enoylpimeloyl-[acp] methyl ester + NADPH + H+ <=> Pimeloyl-[acyl-carrier protein] methyl ester + NADP+ (R10122, EC 1.3.1.10). Catalysed by enoyl-[acyl-carrier protein] reductase I: fabI.
Step 10: Pimeloyl-[acyl-carrier protein] methyl ester => Pimeloyl-[acyl-carrier protein]. Reaction R09725. No gene is listed for this step.

Further reactions
* Dethiobiotin => Biotin. Dethiobiotin + Sulfur donor + 2 S-Adenosyl-L-methionine + 2 e- + 2 H+ <=> Biotin + 2 L-Methionine + 2 5'-Deoxyadenosine (R01078, EC 2.8.1.6). Catalysed by biotin synthase: bioB (BF29_1330).
* Biotin => Biotinyl-5'-AMP. ATP + Biotin <=> Diphosphate + Biotinyl-5'-AMP (R01074, EC 6.3.4.15). Catalysed by BirA family transcriptional regulator, biotin operon repressor / biotin---[acetyl-CoA-carboxylase] ligase: BF29_583.
* Biotinyl-5'-AMP => Holo-[carboxylase]. Biotinyl-5'-AMP + Apo-[carboxylase] <=> AMP + Holo-[carboxylase] (R05145, EC 6.3.4.15). Catalysed by BirA family transcriptional regulator, biotin operon repressor / biotin---[acetyl-CoA-carboxylase] ligase: BF29_583.

This pathway is Biotin metabolism - Heyndrickxia coagulans DSM 1 = ATCC 7050.
KEGG pathway bcoa00780
Class: Metabolism > Metabolism of cofactors and vitamins
